One subsystem of AGORA2 Yersinia enterocolitica subsp palearctica PhRBD Ye1, a genome-scale metabolic model of Yersinia enterocolitica subsp palearctica PhRBD Ye1, version 2.01: 32 reactions and 40 genes.

1. Cobinamide adenyltransferase, EC 2.5.1.17
   ATP + Cobinamide + H+ <-> Adenosyl cobinamide + triphosphate(5-)  (cytosol)
   Genes: IOK_RS16515 or IOK_RS05125
   MetaNetX MNXR81868

2. Adenosyl cobinamide kinase, EC 2.7.1.156
   Adenosyl cobinamide + ATP -> Adenosyl cobinamide phosphate + ADP + H+  (cytosol)
   Genes: IOK_RS16205 or (WP_005164785.1 or IOK_RS03960)
   MetaNetX MNXR81559

3. Adenosyl cobinamide phosphate guanyltransferase, EC 2.7.1.156
   Adenosyl cobinamide phosphate + GTP + H+ -> Adenosine-GDP-cobinamide + Diphosphate  (cytosol)
   Genes: 1071969.3.587_35.peg
   MetaNetX MNXR356

4. Adenosylcobalamin 5-phosphate synthase, EC 3.1.3.73
   Adenosine-GDP-cobinamide + N1-(alpha-D-ribosyl)-5,6-dimethylbenzimidazole -> Adenosylcobalamin + GMP + H+  (cytosol)
   Genes: 1071969.3.586_37.peg
   MetaNetX MNXR81563

5. Adenosyl cobinamide kinase (GTP), EC 2.7.1.156
   Adenosyl cobinamide + GTP -> Adenosyl cobinamide phosphate + GDP + H+  (cytosol)
   Genes: IOK_RS16205 or (WP_005164785.1 or IOK_RS03960)
   MetaNetX MNXR85460

6. NADH cobIIalamin oxidoreductase, EC 1.16.1.4
   2 Cob(I)alamin + H+ + NAD+ <-> 2 Cob(II)alamin + NADH  (cytosol)
   Genes: IOK_RS16030
   MetaNetX MNXR84736

7. precorrin-3B C17-methyltransferase, EC 2.1.1.131
   S-Adenosyl-L-methionine + cobalt-precorrin 3 -> S-Adenosyl-L-homocysteine + cobalt-precorrin 4  (cytosol)
   Genes: 1071969.3.596_9.peg or 1071969.3.597_9.peg
   MetaNetX MNXR68567

8. S adenosyl L methionine precorrin 1 C methyltransferase
   S-Adenosyl-L-methionine + Precorrin 1 <-> S-Adenosyl-L-homocysteine + dihydrosirohydrochlorin  (cytosol)
   Genes: IOK_RS16525 or IOK_RS16005 or IOK_RS07115 or IOK_RS12510
   MetaNetX MNXR6043

9. S adenosyl L methionine uroporphyrinogen III C methyltransferase
   S-Adenosyl-L-methionine + Uroporphyrinogen III <-> S-Adenosyl-L-homocysteine + H+ + Precorrin 1  (cytosol)
   Genes: IOK_RS12510 or IOK_RS16005 or IOK_RS07115 or IOK_RS16525
   MetaNetX MNXR5475

10. precorrin-2 C20-methyltransferase, EC 2.1.1.130
   S-Adenosyl-L-methionine + dihydrosirohydrochlorin -> S-Adenosyl-L-homocysteine + H+ + Precorrin 3 A  (cytosol)
   Genes: 1071969.3.593.peg
   MetaNetX MNXR4115

11. sirohydrochlorin dehydrogenase (NAD), EC 1.3.1.76, 2.1.1.107
   dihydrosirohydrochlorin + NAD+ -> H+ + NADH + sirohydrochlorin  (cytosol)
   Genes: 1071969.3.1424_1_2.peg or 1071969.3.1424_1_2.peg or 1071969.3.2621_1_2.peg or 1071969.3.2621_1_2.peg or 1071969.3.515_2.peg or 1071969.3.628_2.peg
   MetaNetX MNXR69898

12. sirohydrochlorin cobaltochelatase, irreversible, EC 4.99.1.3
   Co2+ + sirohydrochlorin -> cobalt-precorrin 2 + H+  (cytosol)
   Genes: 1071969.3.594_3.peg
   MetaNetX MNXR85382

13. sirohydrochlorin ferrochelatase, EC 2.1.1.107, 1.3.1.76, 4.99.1.4
   Fe2+ + sirohydrochlorin -> 3 H+ + Siroheme  (cytosol)
   Genes: WP_005163311.1 or IOK_RS16170 or IOK_RS12510 or IOK_RS07115
   MetaNetX MNXR69900

14. Precorrin-5 C1-methyltransferase, step 2
   S-Adenosyl-L-methionine + Cobalt-precorrin-5b -> S-Adenosyl-L-homocysteine + cobalt-precorrin 6  (cytosol)
   Genes: 1071969.3.601_13.peg
   MetaNetX MNXR71638

15. precorrin-6A reductase, EC 1.3.1.54
   cobalt-precorrin 6 + H+ + NADPH -> cobalt-dihydro-precorrin 6 + NADP+  (cytosol)
   Genes: 1071969.3.595_15.peg
   MetaNetX MNXR82030

16. precorrin-6Y C5,15-methyltransferase (decarboxylating), EC 2.1.1.132
   2 S-Adenosyl-L-methionine + cobalt-dihydro-precorrin 6 -> 2 S-Adenosyl-L-homocysteine + CO2 + cobalt-precorrin 8 + H+  (cytosol)
   Genes: 1071969.3.600_21.peg
   MetaNetX MNXR71639

17. precorrin-8X methylmutase, EC 5.4.1.2
   cobalt-precorrin 8 <-> Cobyrinate  (cytosol)
   Genes: 1071969.3.602_24.peg
   MetaNetX MNXR82041

18. Cob(II)yrinate a,c-diamide synthase (glutamine-hydrolysing), EC 6.3.1.-
   2 ATP + Cobyrinate + 2 L-glutamine + H2O -> 2 ADP + Cob(II)yrinate a,c diamide + 2 L-glutamate + H+ + Diphosphate  (cytosol)
   Genes: 1071969.3.604_27.peg
   MetaNetX MNXR82083

19. Oxygen Independent coproporphyrinogen-III oxidase, EC 1.3.99.22
   2 S-Adenosyl-L-methionine + Coproporphyrinogen III -> 2 CO2 + 2 5-Deoxyadenosine + 2 L-methionine + Protoporphyrinogen IX  (cytosol)
   Genes: IOK_RS03325
   MetaNetX MNXR1273

20. protoporphyrinogen oxidase (anaerobic), EC 1.3.3.4
   3 Fumarate + Protoporphyrinogen IX -> Protoporphyrin + 3 Succinate  (cytosol)
   Genes: IOK_RS02230
   MetaNetX MNXR69778

21. cob(I)yrinic acid a,c-diamide adenosyltransferase, EC 2.5.1.17
   ATP + Cob(I)yrinate a,c diamide + H+ -> Adenosyl cobyrinate diamide + triphosphate(5-)  (cytosol)
   Genes: 1071969.3.3057_29.peg or 1071969.3.519_29.peg or 1071969.3.620_31.peg
   MetaNetX MNXR82082

22. adenosylcobyric acid synthase (glutamine-hydrolysing), EC 6.3.5.10
   Adenosyl cobyrinate diamide + 4 ATP + 4 L-glutamine + 4 H2O -> adenosyl-cobyric acid + 4 ADP + 4 L-glutamate + 4 H+ + 4 phosphate  (cytosol)
   Genes: 1071969.3.588.peg
   MetaNetX MNXR81554

23. adenosylcobinamide-phosphate synthase, EC 6.3.1.10
   adenosyl-cobyric acid + 1-Aminopropan-2-ol + ATP -> Adenosyl cobinamide + ADP + H+ + phosphate  (cytosol)
   Genes: 1071969.3.724.peg
   MetaNetX MNXR81553

24. adenosylcobinamide-phosphate synthase, EC 6.3.1.10
   adenosyl-cobyric acid + D-1-Aminopropan-2-ol O-phosphate + ATP -> Adenosyl cobinamide phosphate + ADP + H+ + phosphate  (cytosol)
   Genes: 1071969.3.603_33.peg
   MetaNetX MNXR469

25. precorrin-3B C17-methyltransferase, EC 2.1.1.131
   S-Adenosyl-L-methionine + Precorrin 3B -> S-Adenosyl-L-homocysteine + 3 H+ + Precorrin 4  (cytosol)
   Genes: 1071969.3.596_9.peg or 1071969.3.597_9.peg
   MetaNetX MNXR4114

26. precorrin-4 C11-methyltransferase, EC 2.1.1.133
   S-Adenosyl-L-methionine + Precorrin 4 -> S-Adenosyl-L-homocysteine + H+ + Precorrin 5  (cytosol)
   Genes: 1071969.3.598.peg
   MetaNetX MNXR4113

27. precorrin-6A reductase, EC 1.3.1.54
   H+ + NADPH + Precorrin 6A -> NADP+ + Precorrin 6B  (cytosol)
   Genes: 1071969.3.595_15.peg
   MetaNetX MNXR83575

28. precorrin-6Y C5,15-methyltransferase (decarboxylating), EC 2.1.1.132
   2 S-Adenosyl-L-methionine + Precorrin 6B -> 2 S-Adenosyl-L-homocysteine + CO2 + 2 H+ + Precorrin 8  (cytosol)
   Genes: 1071969.3.599_17.peg
   MetaNetX MNXR82040

29. precorrin-8X methylmutase, EC 5.4.1.2
   H+ + Precorrin 8 -> Hydrogenobyrinate  (cytosol)
   Genes: 1071969.3.602_24.peg
   MetaNetX MNXR83577

30. Hydrogenobyrinate  <=> Hydrogenobyrinate a,c diamide, EC 6.3.5.9, 6.3.5.11
   2 ATP + 2 L-glutamine + H2O + Hydrogenobyrinate -> 2 ADP + 2 L-glutamate + H+ + Hydrogenobyrinate a,c diamide + Diphosphate  (cytosol)
   Genes: 1071969.3.604_27.peg
   MetaNetX MNXR69835

31. alpha-ribazole 5-phosphate phosphatase, EC 3.1.3.-
   N1-(5-Phospho-alpha-D-ribosyl)-5,6-dimethylbenzimidazole + H2O -> phosphate + N1-(alpha-D-ribosyl)-5,6-dimethylbenzimidazole  (cytosol)
   Genes: IOK_RS16215 or WP_005164975.1
   MetaNetX MNXR4671

32. threonine-phosphate decarboxylase, EC 4.1.1.81
   H+ + L-Threonine O-3-phosphate -> D-1-Aminopropan-2-ol O-phosphate + CO2  (cytosol)
   Genes: 1071969.3.629.peg
   MetaNetX MNXR5061

Genes: 1071969.3.587_35.peg, 1071969.3.724.peg, 1071969.3.603_33.peg, 1071969.3.588.peg, IOK_RS16205, WP_005164785.1, IOK_RS03960, 1071969.3.586_37.peg, IOK_RS16515, IOK_RS05125, IOK_RS16030, 1071969.3.596_9.peg, 1071969.3.597_9.peg, 1071969.3.601_13.peg, 1071969.3.600_21.peg, 1071969.3.595_15.peg, 1071969.3.602_24.peg, IOK_RS03325, 1071969.3.3057_29.peg, 1071969.3.519_29.peg, 1071969.3.620_31.peg, 1071969.3.604_27.peg, IOK_RS16525, IOK_RS16005, IOK_RS07115, IOK_RS12510, 1071969.3.598.peg, 1071969.3.593.peg, 1071969.3.599_17.peg, IOK_RS02230, IOK_RS16215, WP_005164975.1, 1071969.3.594_3.peg, 1071969.3.1424_1_2.peg, 1071969.3.2621_1_2.peg, 1071969.3.515_2.peg, 1071969.3.628_2.peg, WP_005163311.1, IOK_RS16170, 1071969.3.629.peg

Subsystem: Vitamin B12 metabolism